Glycine, serine and threonine metabolism in Streptomyces bingchenggensis (strain BCW-1)
Subsystem of Path2Models BMID000000140313, a genome-scale metabolic model of Streptomyces bingchenggensis (strain BCW-1). It holds 43 reactions and 128 genes.
The model assigns no subsystems; reactions are grouped by the KEGG pathway of their KEGG reaction, so a group may be only a fragment of its pathway. Arrows are two-way because the pipeline did not curate directions.

- H2O + ectoine zwitterion <-> N(4)-acetyl-L-2,4-diaminobutyric acid zwitterion in the intracellular. Ectoine hydro-lyase (EC 4.2.1.108), encoded by SBI_08131 or MetaCyc_GHKA_8209_MONOMER.
- H(+) + CoA + N(4)-acetyl-L-2,4-diaminobutyric acid zwitterion <-> acetyl-CoA(4-) + L-2,4-diazaniumylbutyrate in the intracellular. L-2,4-diaminobutyrate acetyltransferase (EC 2.3.1.178), encoded by SBI_08133 or MetaCyc_GHKA_8211_MONOMER.
- 2-oxoglutarate + L-2,4-diazaniumylbutyrate <-> L-aspartate 4-semialdehyde + L-glutamate in the intracellular. L-2,4-diaminobutyrate:2-oxoglutarate 4-aminotransferase (EC 2.6.1.-, 2.6.1.76), encoded by SBI_08132 or MetaCyc_GHKA_8210_MONOMER.
- H(+) + 4-phosphonato-L-aspartic acid(2-) + NADPH <-> L-aspartate 4-semialdehyde + NADP(+) + phosphate in the intracellular. L-Aspartate-4-semialdehyde:NADP+ oxidoreductase (phosphorylating) (EC 1.2.1.11), encoded by SBI_05122 or SBI_07086 or MetaCyc_GHKA_5155_MONOMER or MetaCyc_GHKA_7156_MONOMER.
- H(+) + NADH(2-) + L-aspartate 4-semialdehyde <-> L-homoserine zwitterion + NAD(+) in the intracellular. L-Homoserine:NAD+ oxidoreductase (EC 1.1.1.3), encoded by SBI_03796 or SBI_04777 or SBI_05077.
- H(+) + O-phosphonato-L-homoserine(2-) + ADP <-> ATP + L-homoserine zwitterion in the intracellular. ATP:L-homoserine O-phosphotransferase (EC 2.7.1.39), encoded by SBI_03794 or MetaCyc_GHKA_3816_MONOMER.
- H(+) + L-aspartate 4-semialdehyde + NADPH <-> L-homoserine zwitterion + NADP(+) in the intracellular. L-homoserine:NADP+ oxidoreductase (EC 1.1.1.3), encoded by SBI_03796 or SBI_04777 or SBI_05077 or MetaCyc_GHKA_3818_MONOMER or MetaCyc_GHKA_4806_MONOMER or MetaCyc_GHKA_5107_MONOMER.
- H2O + betaine aldehyde + NADP(+) <-> 2 H(+) + betaine + NADPH in the intracellular. p-Cumic alcohol:NADP+ oxidoreductase (EC 1.2.1.8), encoded by SBI_02658 or SBI_04746 or SBI_09741 or SBI_09744.
- H2O + betaine aldehyde + NAD(+) <-> 2 H(+) + NADH(2-) + betaine in the intracellular. p-cumic alcohol:NAD+ oxidoreductase (EC 1.2.1.3, 1.2.1.8), encoded by SBI_02658 or SBI_04746 or SBI_09741 or SBI_09744 or MetaCyc_GHKA_1539_MONOMER or MetaCyc_GHKA_2670_MONOMER or MetaCyc_GHKA_4775_MONOMER.
- homocysteine zwitterion + betaine <-> N,N-dimethylglycine zwitterion + L-methionine zwitterion in the intracellular. Trimethylaminoacetate:L-homosysteine S-methyltransferase (EC 2.1.1.5), encoded by SBI_01266 or SBI_03220 or SBI_08468.
- H(+) + NADH(2-) + 3-phospho-hydroxypyruvate <-> 3-phospho-D-glycerate + NAD(+) in the intracellular. 3-Phospho-D-glycerate:NAD+ 2-oxidoreductase (EC 1.1.1.95), encoded by SBI_00429 or SBI_03554 or SBI_03999 or MetaCyc_GHKA_107_MONOMER or MetaCyc_GHKA_430_MONOMER or MetaCyc_GHKA_3576_MONOMER.
- 3-phospho-D-glycerate <-> 2-phospho-D-glycerate in the intracellular. 2-Phospho-D-glycerate 2,3-phosphomutase (EC 5.4.2.1, 5.4.2.4), encoded by SBI_00078 or SBI_03998 or SBI_05003 or SBI_06882 or SBI_07140 or SBI_07389 or SBI_07508 or SBI_07624 or MetaCyc_GHKA_4021_MONOMER or MetaCyc_GHKA_5033_MONOMER or MetaCyc_GHKA_6120_MONOMER or MetaCyc_GHKA_7212_MONOMER or MetaCyc_GHKA_7586_MONOMER.
- H(+) + 2-phospho-D-glycerate + ADP <-> D-glycerate + ATP in the intracellular. ATP:(R)-glycerate 2-phosphotransferase (EC 2.7.1.165, 2.7.1.31), encoded by MetaCyc_GHKA_1820_MONOMER or MetaCyc_GHKA_2855_MONOMER.
- H(+) + 3-phospho-D-glycerate + ADP <-> D-glycerate + ATP in the intracellular. ATP:(R)-glycerate 3-phosphotransferase (EC 2.7.1.31), encoded by SBI_01819 or SBI_02842 or MetaCyc_GHKA_1820_MONOMER or MetaCyc_GHKA_2855_MONOMER.
- H(+) + NADH(2-) + 3-hydroxypyruvate <-> D-glycerate + NAD(+) in the intracellular. D-Glycerate:NAD+ 2-oxidoreductase (EC 1.1.1.26, 1.1.1.29, 1.1.1.79, 1.1.1.81), encoded by MetaCyc_GHKA_9859_MONOMER.
- H(+) + 3-hydroxypyruvate + NADPH <-> D-glycerate + NADP(+) in the intracellular. D-Glycerate:NADP+ 2-oxidoreductase (EC 1.1.1.79, 1.1.1.81, 1.1.1.92), no gene assigned.
- H(+) + NADH(2-) + lipoylprotein <-> dihydrolipoylprotein + NAD(+) in the intracellular. dihydrolipoylprotein:NAD+ oxidoreductase (EC 1.8.1.4), encoded by SBI_02985 or SBI_04616 or SBI_07790 or SBI_09038.
- NH4(+) + dihydrolipoylprotein + (6R)-5,10-methylenetetrahydrofolate <-> (6S)-5,6,7,8-tetrahydrofolate + S(8)-aminomethyldihydrolipoylprotein in the intracellular. S-aminomethyldihydrolipoylprotein:(6S)-tetrahydrofolate aminomethyltransferase (ammonia-forming) (EC 2.1.2.10), encoded by SBI_03614 or SBI_01554 or SBI_03616 or SBI_03786 or SBI_04724.
- CO(2) + S(8)-aminomethyldihydrolipoylprotein <-> glycine + lipoylprotein in the intracellular. glycine:lipoylprotein oxidoreductase (decarboxylating and acceptor-aminomethylating) (EC 1.4.4.2), encoded by SBI_08743.
- glycine + acetaldehyde <-> L-allothreonine zwitterion in the intracellular. L-Allothreonine acetaldehyde-lyase (EC 4.1.2.48, 4.1.2.49, 4.1.2.5), encoded by SBI_00191 or SBI_02031.
- L-ornithinium(1+) + guanidinoacetic acid zwitterion <-> glycine + L-argininium(1+) in the intracellular. L-Arginine:glycine amidinotransferase (EC 2.1.4.1), encoded by SBI_00621 or SBI_09248 or MetaCyc_GHKA_9330_MONOMER.
- H2O + sarcosine + dioxygen <-> hydrogen peroxide + glycine + formaldehyde in the intracellular. sarcosine:oxygen oxidoreductase (demethylating) (EC 1.5.3.1), encoded by SBI_00465 or SBI_01555 or SBI_01556 or SBI_01557 or SBI_01558 or MetaCyc_GHKA_466_MONOMER or MetaCyc_GHKA_1556_MONOMER or MetaCyc_GHKA_1557_MONOMER or MetaCyc_GHKA_1558_MONOMER or MetaCyc_GHKA_1559_MONOMER or MetaCyc_GHKA_3160_MONOMER.
- H2O + Electron-transferring flavoprotein + sarcosine <-> a reduced electron-transfer flavoprotein + glycine + formaldehyde in the intracellular. sarcosine:electron-transfer flavoprotein oxidoreductase (demethylating) (EC 1.5.8.3), encoded by SBI_00465 or SBI_01555 or SBI_01556 or SBI_01557 or SBI_01558.
- (6R)-5,10-methylenetetrahydrofolate + H2O + glycine <-> L-serine + (6S)-5,6,7,8-tetrahydrofolate in the intracellular. 5,10-Methylenetetrahydrofolate:glycine hydroxymethyltransferase (EC 2.1.2.1), encoded by SBI_01554 or SBI_03616 or SBI_03786 or SBI_04724 or SBI_03614 or MetaCyc_GHKA_1555_MONOMER or MetaCyc_GHKA_3638_MONOMER or MetaCyc_GHKA_3808_MONOMER or MetaCyc_GHKA_4753_MONOMER or MetaCyc_GHKA_5995_MONOMER.
- H2O + L-cystathionine dizwitterion <-> homocysteine zwitterion + L-serine in the intracellular. L-serine hydro-lyase (adding homocysteine; L-cystathionine-forming) (EC 4.2.1.22), encoded by SBI_04548 or MetaCyc_GHKA_132_MONOMER or MetaCyc_GHKA_305_MONOMER or MetaCyc_GHKA_1119_MONOMER or MetaCyc_GHKA_2248_MONOMER or MetaCyc_GHKA_4576_MONOMER or MetaCyc_GHKA_6115_MONOMER or MetaCyc_GHKA_6748_MONOMER or MetaCyc_GHKA_6867_MONOMER.
- H2O + O-phospho-L-serine <-> L-serine + phosphate in the intracellular. O-phospho-L-serine phosphohydrolase (EC 3.1.3.2, 3.1.3.26, 3.1.3.3, 3.1.3.8), encoded by SBI_05339 or SBI_08189 or MetaCyc_GHKA_6064_MONOMER or MetaCyc_GHKA_8267_MONOMER.
- NH4(+) + pyruvate <-> L-serine in the intracellular. L-serine ammonia-lyase (EC 4.2.1.13, 4.3.1.15, 4.3.1.17, 4.3.1.19), encoded by SBI_03617 or SBI_00883 or SBI_04273 or MetaCyc_GHKA_3639_MONOMER or MetaCyc_GHKA_9981_MONOMER.
- H(+) + CMP + 3-sn-phosphatidyl-L-serine <-> a CDP-diacylglycerol + L-serine in the intracellular. CDP-diacylglycerol:L-serine 3-phosphatidyltransferase (EC 2.7.8.8), encoded by SBI_02841 or MetaCyc_GHKA_2854_MONOMER.
- H2O + D-glyceraldehyde 3-phosphate + L-tryptophan zwitterion <-> L-serine + (1S,2R)-1-C-(indol-3-yl)glycerol 3-phosphate(2-) in the intracellular. L-serine hydro-lyase [adding 1-C-(indol-3-yl)glycerol 3-phosphate; L-tryptophan and glyceraldehyde-3-phosphate-forming] (EC 4.2.1.20), encoded by SBI_07941 or SBI_07942 or MetaCyc_GHKA_8019_MONOMER.
- H2O + L-cysteine zwitterion <-> H(+) + L-serine + hydrogen sulfide in the intracellular. L-serine hydro-lyase (adding hydrogen sulfide, L-cysteine-forming) (EC 4.2.1.22, 4.4.1.1), encoded by SBI_04548.
- L-serine + glyoxylate <-> glycine + 3-hydroxypyruvate in the intracellular. L-Serine:glyoxylate aminotransferase (EC 2.6.1.45), encoded by SBI_01554 or SBI_03616 or SBI_03786 or SBI_04724.
- glycine + acetaldehyde <-> L-threonine zwitterion in the intracellular. L-threonine acetaldehyde-lyase (glycine-forming) (EC 4.1.2.48, 4.1.2.5), encoded by SBI_00191 or SBI_02031 or MetaCyc_GHKA_5995_MONOMER.
- NH4(+) + 2-oxobutanoate <-> L-threonine zwitterion in the intracellular. L-threonine ammonia-lyase (2-oxobutanoate-forming) (EC 4.3.1.19), encoded by SBI_00883 or SBI_04273 or MetaCyc_GHKA_884_MONOMER or MetaCyc_GHKA_3639_MONOMER or MetaCyc_GHKA_4298_MONOMER or MetaCyc_GHKA_9981_MONOMER.
- O-phosphonato-L-homoserine(2-) + H2O <-> L-threonine zwitterion + phosphate in the intracellular. O-phospho-L-homoserine phosphate-lyase (adding water;L-threonine-forming) (EC 4.2.3.1, 4.2.99.2), encoded by SBI_03795 or SBI_04949 or SBI_05074 or SBI_07726 or MetaCyc_GHKA_1128_MONOMER or MetaCyc_GHKA_3817_MONOMER or MetaCyc_GHKA_4978_MONOMER or MetaCyc_GHKA_5104_MONOMER.
- 2 H(+) + NADH(2-) + L-2-amino-3-oxobutanoate <-> L-threonine zwitterion + NAD(+) in the intracellular. L-threonine:NAD+ oxidoreductase (EC 1.1.1.103), no gene assigned.
- H2O + glycine + dioxygen <-> NH4(+) + hydrogen peroxide + glyoxylate in the intracellular. glycine:oxygen oxidoreductase (deaminating) (EC 1.4.3.19, 1.4.3.3), encoded by MetaCyc_GHKA_7933_MONOMER.
- NH4(+) + hydrogen peroxide + methylglyoxal <-> ammonioacetone + H2O + dioxygen in the intracellular. aminoacetone:oxygen oxidoreductase(deaminating) (EC 1.4.3.21, 1.4.3.4), encoded by SBI_03047.
- 2-oxoglutarate + ectoine zwitterion + dioxygen <-> 5-hydroxyectoine + CO(2) + succinate(2-) in the intracellular. R08050 (EC 1.14.11.-), encoded by SBI_06435 or SBI_08130.
- H(+) + L-2,4-diazaniumylbutyrate <-> CO(2) + propane-1,3-diamine in the intracellular. L-2,4-diaminobutanoate carboxy-lyase (EC 4.1.1.86), encoded by SBI_06456 or SBI_07966 or MetaCyc_GHKA_6518_MONOMER.
- H2O + L-cystathionine dizwitterion <-> NH4(+) + 2-oxobutanoate + L-cysteine zwitterion in the intracellular. L-cystathionine cysteine-lyase (deaminating; 2-oxobutanoate-forming) (EC 4.4.1.1), encoded by MetaCyc_GHKA_5373_MONOMER.
- 2-oxoglutarate + O-phospho-L-serine <-> 3-phospho-hydroxypyruvate + L-glutamate in the intracellular. 3-Phosphoserine:2-oxoglutarate aminotransferase (EC 2.6.1.52), encoded by SBI_04890 or MetaCyc_GHKA_4919_MONOMER.
- ATP + L-aspartate(1-) <-> 4-phosphonato-L-aspartic acid(2-) + ADP in the intracellular. ATP:L-aspartate 4-phosphotransferase (EC 2.7.2.4), encoded by SBI_05123 or MetaCyc_GHKA_5156_MONOMER.
- H2O + creatine zwitterion <-> urea + sarcosine in the intracellular. Creatine amidinohydrolase (EC 3.5.3.3), no gene assigned.

Genes: SBI_00078, SBI_03998, SBI_05003, SBI_06882, SBI_07140, SBI_07389, SBI_07508, SBI_07624, MetaCyc_GHKA_4021_MONOMER, MetaCyc_GHKA_5033_MONOMER, MetaCyc_GHKA_6120_MONOMER, MetaCyc_GHKA_7212_MONOMER, MetaCyc_GHKA_7586_MONOMER, SBI_06435, SBI_08130, SBI_08131, MetaCyc_GHKA_8209_MONOMER, SBI_08133, MetaCyc_GHKA_8211_MONOMER, SBI_08132, MetaCyc_GHKA_8210_MONOMER, SBI_02658, SBI_04746, SBI_09741, SBI_09744, MetaCyc_GHKA_1539_MONOMER, MetaCyc_GHKA_2670_MONOMER, MetaCyc_GHKA_4775_MONOMER, SBI_01819, SBI_02842, MetaCyc_GHKA_1820_MONOMER, MetaCyc_GHKA_2855_MONOMER, SBI_00429, SBI_03554, SBI_03999, MetaCyc_GHKA_107_MONOMER, MetaCyc_GHKA_430_MONOMER, MetaCyc_GHKA_3576_MONOMER, SBI_04548, MetaCyc_GHKA_132_MONOMER, MetaCyc_GHKA_305_MONOMER, MetaCyc_GHKA_1119_MONOMER, MetaCyc_GHKA_2248_MONOMER, MetaCyc_GHKA_4576_MONOMER, MetaCyc_GHKA_6115_MONOMER, MetaCyc_GHKA_6748_MONOMER, MetaCyc_GHKA_6867_MONOMER, SBI_00191, SBI_02031, SBI_00621, SBI_09248, MetaCyc_GHKA_9330_MONOMER, SBI_05123, MetaCyc_GHKA_5156_MONOMER, SBI_04890, MetaCyc_GHKA_4919_MONOMER, SBI_00465, SBI_01555, SBI_01556, SBI_01557, SBI_01558, MetaCyc_GHKA_466_MONOMER, MetaCyc_GHKA_1556_MONOMER, MetaCyc_GHKA_1557_MONOMER, MetaCyc_GHKA_1558_MONOMER, MetaCyc_GHKA_1559_MONOMER, MetaCyc_GHKA_3160_MONOMER, SBI_05339, SBI_08189, MetaCyc_GHKA_6064_MONOMER, MetaCyc_GHKA_8267_MONOMER, SBI_01554, SBI_03616, SBI_03786, SBI_04724, SBI_03614, MetaCyc_GHKA_1555_MONOMER, MetaCyc_GHKA_3638_MONOMER, MetaCyc_GHKA_3808_MONOMER, MetaCyc_GHKA_4753_MONOMER, MetaCyc_GHKA_5995_MONOMER, SBI_00883, SBI_04273, MetaCyc_GHKA_884_MONOMER, MetaCyc_GHKA_3639_MONOMER, MetaCyc_GHKA_4298_MONOMER, MetaCyc_GHKA_9981_MONOMER, SBI_03795, SBI_04949, SBI_05074, SBI_07726, MetaCyc_GHKA_1128_MONOMER, MetaCyc_GHKA_3817_MONOMER, MetaCyc_GHKA_4978_MONOMER, MetaCyc_GHKA_5104_MONOMER, SBI_05122, SBI_07086, MetaCyc_GHKA_5155_MONOMER, MetaCyc_GHKA_7156_MONOMER, SBI_03617, SBI_03794, MetaCyc_GHKA_3816_MONOMER, SBI_08743, SBI_03796, SBI_04777, SBI_05077, MetaCyc_GHKA_3818_MONOMER, MetaCyc_GHKA_4806_MONOMER, MetaCyc_GHKA_5107_MONOMER, SBI_03047, SBI_02985, SBI_04616, SBI_07790, SBI_09038, SBI_02841, MetaCyc_GHKA_2854_MONOMER, SBI_07941, SBI_07942, MetaCyc_GHKA_8019_MONOMER, SBI_06456, SBI_07966, MetaCyc_GHKA_6518_MONOMER, SBI_01266, SBI_03220, SBI_08468, MetaCyc_GHKA_5373_MONOMER, MetaCyc_GHKA_9859_MONOMER, MetaCyc_GHKA_7933_MONOMER